Glycerolipid metabolism in Ligilactobacillus salivarius
Subsystem of Lactobacillus salivarius strain gul1 (Tjmoutinho/Lactobacillus), a genome-scale metabolic model of Ligilactobacillus salivarius. It holds 3 reactions and 5 genes.
The model file names no subsystems; reactions are grouped by the subsystem or pathway that their identifiers have in BiGG, VMH, KEGG or MetaCyc, so a group may be only a fragment of its pathway.

1. glycerol:NAD+ 2-oxidoreductase, EC 1.1.1.6
   NAD + Glycerol <=> NADH + H+ + Glycerone  (cytosol)
   Genes: 1624__SBML_DOT9SBML_DOT__peg_._40 or 1624__SBML_DOT9SBML_DOT__peg_._40

2. ATP:glycerol 3-phosphotransferase, EC 2.7.1.30
   ATP + Glycerol <=> ADP + H+ + Glycerol-3-phosphate  (cytosol)
   Genes: 1624__SBML_DOT9SBML_DOT__peg_._932

3. Glycerol:NAD+ oxidoreductase, EC 1.1.1.-, 1.1.1.1, 1.1.1.21
   NAD + Glycerol <=> NADH + H+ + D-Glyceraldehyde  (cytosol)
   Genes: 1624__SBML_DOT9SBML_DOT__peg_._524 or 1624__SBML_DOT9SBML_DOT__peg_._628 or 1624__SBML_DOT9SBML_DOT__peg_._815

Genes: 1624__SBML_DOT9SBML_DOT__peg_._40, 1624__SBML_DOT9SBML_DOT__peg_._932, 1624__SBML_DOT9SBML_DOT__peg_._524, 1624__SBML_DOT9SBML_DOT__peg_._628, 1624__SBML_DOT9SBML_DOT__peg_._815